One subsystem of complete metabolite info (LewisLabUCSD/celegans_reconciliation), a genome-scale metabolic model of an organism or community that the file does not name: 71 reactions and 26 genes.

reaction | equation | compartment | EC | gene rule | PMID
1-phosphatidylinositol 3-kinase | ATP C10H12N5O13P3 [mitochondrion] + Oxalate [mitochondrion] → ADP C10H12N5O10P2 [mitochondrion] + pail [cytosol] | several | 2.7.1.137 | piki-1 | -
Phosphatidylinositol-3-phosphatase | h_i + pail → phenanthrene + Beta D glucose 6 phosphate C6H11O9P | cytosol | 3.1.3.64 | (mtm-6) or (mtm-9) | 17917119, 11560892, 12788949, 14565969
RXN3O_257_c | phenanthrene + Beta D glucose 6 phosphate C6H11O9P → h_i + pail34p | cytosol | - | - | -
D-myo-Inositol 1,3,4,5-tetrakisphosphate 5-phosphohydrolase | h_i [cytosol] + mgn2asn [cytosol] ⇌ phenanthrene [cytosol] + MGnF6 [mitochondrion] | several | 3.1.3.56 | (ocrl-1) or (ipp-5) | -
inositol-1,3,4-trisphosphate 5/6-kinase | L-Allo-threonine [cytosol] + MGnF6 [mitochondrion] → Guanine [mitochondrion] + Adenosylcobalamin [nucleus] + MGnF6 [extracellular space] | several | 2.7.1.159 | - | -
inositol-tetrakisphosphate 5-kinase | L-Allo-threonine [cytosol] + MGnF6 [extracellular space] → Guanine [mitochondrion] + Adenosylcobalamin [nucleus] + MGn [extracellular space] | several | 2.7.1.140 | - | -
RXN_4941_c | L-Allo-threonine [cytosol] + MGn [extracellular space] → Guanine [mitochondrion] + Adenosylcobalamin [nucleus] + Diphosphate [nucleus] | several | 2.7.4.21 | F46F11.1 | -
MI1345PK_c | 2 Guanine [mitochondrion] + Adenosylcobalamin [nucleus] + MGn [extracellular space] → L-Allo-threonine [cytosol] + mgn2asn [cytosol] | several | 2.7.1.- | ZK795.1 | -
1-phosphatidylinositol 3-kinase | L-Allo-threonine [cytosol] + Oxalate [cytosol] → Adenosylcobalamin [nucleus] + pail [cytosol] | several | 2.7.1.137 | (aap-1 and B0334.8) or (vps-34) or (piki-1) | 11927551
1-phosphatidylinositol-3-phosphate 5-kinase | L-Allo-threonine [cytosol] + pail [cytosol] → Adenosylcobalamin [nucleus] + 2 Phenylacetamide [cytosol] | several | 2.7.1.150 | ppk-3 | -
RXN3O_248_c | h_i + 2 Phenylacetamide → phenanthrene + pail | cytosol | - | - | -
1-phosphatidylinositol-3-phosphate 5-kinase | ATP C10H12N5O13P3 [mitochondrion] + pail [cytosol] → ADP C10H12N5O10P2 [mitochondrion] + paf [cytosol] | several | 2.7.1.150 | ppk-3 | -
Inositol-1,4,5-trisphosphate 5-phosphatase | h_i [cytosol] + 1D myo Inositol 1 3 4 5 6 pentakisphosphate C6H7O21P5 [nucleus] ⇌ phenanthrene [cytosol] + 1D-myo-Inositol 1,3,4,6-tetrakisphosphate [cytosol] | several | 3.1.3.56 | (ocrl-1) or (ipp-5) | -
inositol-1,4-bisphosphate 1-phosphatase | h_i [cytosol] + 1D-myo-Inositol 1,3,4,6-tetrakisphosphate [cytosol] → phenanthrene [cytosol] + 1D myo Inositol 1 4 5 trisphosphate C6H9O15P3 [mitochondrion] | several | 3.1.3.57 | - | -
1D-myo-Inositol 4-phosphate phosphohydrolase | h_i [cytosol] + 1D myo Inositol 1 4 5 trisphosphate C6H9O15P3 [mitochondrion] → phenanthrene [cytosol] + imino [cytosol] | several | 3.1.3.25 | ttx-7 | -
CDP-diacylglycerol—inositol 3-phosphatidyltransferase | imino [cytosol] + Core6 g [extracellular space] → clpn_BAC [extracellular space] + Oxalate [cytosol] | several | 2.7.8.11 | pisy-1 | -
1-phosphatidylinositol 4-kinase | L-Allo-threonine [cytosol] + Oxalate [cytosol] → Adenosylcobalamin [nucleus] + pail34p [cytosol] | several | 2.7.1.67 | (F35H12.4) or (Y75B8A.24) | -
1-phosphatidylinositol-4-phosphate kinase | L-Allo-threonine [cytosol] + pail34p [cytosol] → Adenosylcobalamin [nucleus] + pail [nucleus] | several | 2.7.1.68 | ppk-1 | 17475243
Phosphatidylinositol-bisphosphatase | h_i [cytosol] + pail [nucleus] → phenanthrene [cytosol] + 2 Guanine [mitochondrion] + pail34p [cytosol] | several | 3.1.3.36 | unc-26 | -
1-phosphatidylinositol-5-phosphate 4-kinase | ATP C10H12N5O13P3 [extracellular space] + pail34p [cytosol] → ADP C10H12N5O10P2 [extracellular space] + pail [nucleus] | several | 2.7.1.149 | ppk-2 | -
Phosphatidylinositol-bisphosphatase | Carbonic acid [mitochondrion] + pail [nucleus] → PhosphoL [cytosol] + 2 guln [cytosol] + pail345p [cytosol] | several | 3.1.3.36 | unc-26 | -
MI1345PK_n | 2 guln [cytosol] + ADP C10H12N5O10P2 [mitochondrion] + MGn [mitochondrion] → ATP C10H12N5O13P3 [mitochondrion] + MGnF6 [cytosol] | several | 2.7.1.- | ZK795.1 | -
1-phosphatidylinositol-4-phosphate kinase | ATP C10H12N5O13P3 [mitochondrion] + pail345p [cytosol] → ADP C10H12N5O10P2 [mitochondrion] + pail [nucleus] | several | 2.7.1.68 | ppk-1 | 17475243
phosphatidylinositol-4,5-bisphosphate 4-phosphatase | h_i [cytosol] + pail [nucleus] → phenanthrene [cytosol] + 2 Guanine [mitochondrion] + pail35p [cytosol] | several | 3.1.3.78 | - | -
1-phosphatidylinositol-5-phosphate 4-kinase | L-Allo-threonine [cytosol] + pail35p [cytosol] → Adenosylcobalamin [nucleus] + pail [nucleus] | several | 2.7.1.149 | ppk-2 | -
Phosphatidylinositol-4,5-bisphosphate 3-kinase | L-Allo-threonine [cytosol] + pail [nucleus] → Adenosylcobalamin [nucleus] + oxdca [cytosol] | several | 2.7.1.153 | B0334.8 and Y110A7A.10 | -
phosphatidylinositol-4-phosphate 3-kinase | ATP C10H12N5O13P3 [mitochondrion] + pail345p [cytosol] → ADP C10H12N5O10P2 [mitochondrion] + pa_tag [cytosol] | several | 2.7.1.154 | piki-1 | -
phosphatidylinositol-4-phosphate 3-kinase | L-Allo-threonine [cytosol] + pail34p [cytosol] → Adenosylcobalamin [nucleus] + pa_tag [cytosol] | several | 2.7.1.154 | piki-1 | -
1-phosphatidylinositol-5-phosphate 4-kinase | ATP C10H12N5O13P3 [mitochondrion] + pail34p [cytosol] → ADP C10H12N5O10P2 [mitochondrion] + pail [nucleus] | several | 2.7.1.149 | ppk-2 | -
Myo-inositol oxygenase | imino [cytosol] + nrdh_ox [extracellular space] → h_i [cytosol] + Guanine [mitochondrion] + glc2Man9GlcNac2Asn [extracellular space] | several | 1.13.99.1 | C54E4.5 | -
RXN_10938_c | h_i [cytosol] + 2 Phenylacetamide [cytosol] → phenanthrene [cytosol] + 2 Guanine [mitochondrion] + pail [cytosol] | several | 3.1.3.- | - | -
Myo-inositol-1(or 4)-monophosphatase | h_i + 1D myo Inositol 1 4 5 6 tetrakisphosphate C6H8O18P4 → phenanthrene + imino | cytosol | 3.1.3.25 | ttx-7 | -
RXN3O_785_c | h_i + dpmoxph → phenanthrene + 1D-myo-Inositol 1,4-bisphosphate | cytosol | 3.6.1.52 | Y92H12BL.5 | -
RXN_10972_c | L-Allo-threonine [cytosol] + 1D-myo-Inositol 1,4-bisphosphate [cytosol] → Adenosylcobalamin [nucleus] + dphoxb [cytosol] | several | 2.7.4.21 | F46F11.1 | -
RXN_10974_c | L-Allo-threonine [cytosol] + dphoxb [cytosol] → Adenosylcobalamin [nucleus] + 6bppoldm [cytosol] | several | 2.7.4.24 | F46F11.1 | -
Inositol-hexakisphosphate kinase | L-Allo-threonine [cytosol] + 1D-myo-Inositol 1,4-bisphosphate [cytosol] → Guanine [mitochondrion] + Adenosylcobalamin [nucleus] + Propanoyl-CoA [nucleus] | several | 2.7.4.21 | F46F11.1 | -
diphosphoinositol-pentakisphosphate kinase | L-Allo-threonine [cytosol] + Propanoyl-CoA [nucleus] → Adenosylcobalamin [nucleus] + 6bppoldm [cytosol] | several | 2.7.4.24 | F46F11.1 | -
RXN_10979_c | L-Allo-threonine [cytosol] + Propanoyl-CoA [nucleus] → Adenosylcobalamin [nucleus] + 8bppoldm [cytosol] | several | 2.7.4.24 | F46F11.1 | -
RXN3O_143_c | L-Allo-threonine [cytosol] + Propanoyl-CoA [nucleus] → Adenosylcobalamin [nucleus] + Propanoyl-CoA [cytosol] | several | 2.7.4.24 | F46F11.1 | -
RXN3O_786_c | h_i + Propanoyl-CoA → phenanthrene + dpmoxph | cytosol | 3.6.-.- | Y92H12BL.5 | -
RXN_10971_c | L-Allo-threonine [cytosol] + 1D-myo-Inositol 1,4-bisphosphate [cytosol] → Adenosylcobalamin [nucleus] + 3dpminol [cytosol] | several | 2.7.4.21 | F46F11.1 | -
RXN_10973_c | L-Allo-threonine [cytosol] + 3dpminol [cytosol] → Adenosylcobalamin [nucleus] + 8bppoldm [cytosol] | several | 2.7.4.24 | F46F11.1 | -
RXN3O_258_c | L-Allo-threonine [cytosol] + 1D-myo-Inositol 1,4-bisphosphate [cytosol] → Adenosylcobalamin [nucleus] + Diphosphate [extracellular space] | several | 2.7.4.- | F46F11.1 | -
RXN_10945_c | h_i [cytosol] + MGn [extracellular space] → phenanthrene [cytosol] + 5 Methyltetrahydropteroyltri L glutamate C25H36N8O12 [cytosol] | several | 3.1.3.- | - | -
Inositol-polyphosphate multikinase | L-Allo-threonine [cytosol] + 5 Methyltetrahydropteroyltri L glutamate C25H36N8O12 [cytosol] → 2 Guanine [mitochondrion] + Adenosylcobalamin [nucleus] + MGn [extracellular space] | several | 2.7.1.151 | ZK795.1 | -
Inositol-1,3,4,5,6-pentakisphosphate 2-kinase | L-Allo-threonine [cytosol] + MGn [extracellular space] → 2 Guanine [mitochondrion] + Adenosylcobalamin [nucleus] + 1D-myo-Inositol 1,4-bisphosphate [cytosol] | several | 2.7.1.158 | Y17G7B.13 | -
RXN_10958_c | h_i [cytosol] + 2 Phenylacetamide [cytosol] → phenanthrene [cytosol] + 2 Guanine [mitochondrion] + pail35p [cytosol] | several | 3.1.3.- | - | -
Inositol-1,3,4,5-tetrakisphosphate 3-phosphatase | h_i [cytosol] + mgn2asn [cytosol] → phenanthrene [cytosol] + Guanine [mitochondrion] + 1D myo Inositol 1 3 4 5 6 pentakisphosphate C6H7O21P5 [nucleus] | several | 3.1.3.62 | - | -
1D-myo-inositol-trisphosphate 3-kinase | L-Allo-threonine [cytosol] + 1D myo Inositol 1 3 4 5 6 pentakisphosphate C6H7O21P5 [nucleus] → 2 Guanine [mitochondrion] + Adenosylcobalamin [nucleus] + mgn2asn [cytosol] | several | 2.7.1.127 | (T20F7.3) or (ZK795.1) or (Y22D7AR.6) or (F30A10.3) | -
Inositol-polyphosphate multikinase | L-Allo-threonine [cytosol] + 1D myo Inositol 1 3 4 5 6 pentakisphosphate C6H7O21P5 [nucleus] → 2 Guanine [mitochondrion] + Adenosylcobalamin [nucleus] + 5 Methyltetrahydropteroyltri L glutamate C25H36N8O12 [cytosol] | several | 2.7.1.151 | ZK795.1 | -
RXN3O_347_c | L-Allo-threonine [cytosol] + Diphosphate [extracellular space] → Adenosylcobalamin [nucleus] + Propanoyl-CoA [cytosol] | several | 2.7.4.- | F46F11.1 | -
1-phosphatidylinositol 4-kinase | ATP C10H12N5O13P3 [mitochondrion] + Oxalate [mitochondrion] → ADP C10H12N5O10P2 [mitochondrion] + pail345p [cytosol] | several | 2.7.1.67 | (F35H12.4) or (Y75B8A.24) | -
1D-myo-inositol-trisphosphate 3-kinase | ATP C10H12N5O13P3 [mitochondrion] + 1D myo Inositol 1 3 4 5 tetrakisphosphate C6H8O18P4 [nucleus] → 2 guln [cytosol] + ADP C10H12N5O10P2 [mitochondrion] + MGnF6 [cytosol] | several | 2.7.1.127 | (ZK795.1) or (Y22D7AR.6) or (F30A10.3) | -
myo-inositol-1-phosphate synthase | Alpha-D-glucose 6 phosphate [nucleus] → 1D myo Inositol 1 4 5 6 tetrakisphosphate C6H8O18P4 [cytosol] | several | 5.5.1.4 | VF13D12L.1 | -
diphosphoinositol-pentakisphosphate kinase | ATP C10H12N5O13P3 [mitochondrion] + Diphosphate [cytosol] → ADP C10H12N5O10P2 [mitochondrion] + 6bppoldm [nucleus] | several | 2.7.4.24 | F46F11.1 | -
RXN3O_347_n | ATP C10H12N5O13P3 + Diphosphate → ADP C10H12N5O10P2 + Propanoyl-CoA | mitochondrion | 2.7.4.- | F46F11.1 | -
RXN3O_786_n | Carbonic acid [mitochondrion] + Propanoyl-CoA [mitochondrion] → PhosphoL [cytosol] + dpolpkp [cytosol] | several | 3.6.-.- | Y92H12BL.5 | -
RXN3O_785_n | Carbonic acid [mitochondrion] + dpolpkp [cytosol] → PhosphoL [cytosol] + 1D-myo-Inositol 1,4-bisphosphate [nucleus] | several | 3.6.1.52 | Y92H12BL.5 | -
RXN_10972_n | ATP C10H12N5O13P3 [mitochondrion] + 1D-myo-Inositol 1,4-bisphosphate [nucleus] → ADP C10H12N5O10P2 [mitochondrion] + dpminol [cytosol] | several | 2.7.4.21 | F46F11.1 | -
RXN_10974_n | ATP C10H12N5O13P3 [mitochondrion] + dpminol [cytosol] → ADP C10H12N5O10P2 [mitochondrion] + 6bppoldm [nucleus] | several | 2.7.4.24 | F46F11.1 | -
Inositol-hexakisphosphate kinase | ATP C10H12N5O13P3 [mitochondrion] + 1D-myo-Inositol 1,4-bisphosphate [nucleus] → guln [cytosol] + ADP C10H12N5O10P2 [mitochondrion] + Diphosphate [cytosol] | several | 2.7.4.21 | F46F11.1 | -
RXN_10971_n | ATP C10H12N5O13P3 [mitochondrion] + 1D-myo-Inositol 1,4-bisphosphate [nucleus] → ADP C10H12N5O10P2 [mitochondrion] + 3dpminol [nucleus] | several | 2.7.4.21 | F46F11.1 | -
RXN_10973_n | ATP C10H12N5O13P3 [mitochondrion] + 3dpminol [nucleus] → ADP C10H12N5O10P2 [mitochondrion] + 8bppoldm [nucleus] | several | 2.7.4.24 | F46F11.1 | -
RXN3O_258_n | ATP C10H12N5O13P3 [mitochondrion] + 1D-myo-Inositol 1,4-bisphosphate [nucleus] → ADP C10H12N5O10P2 [mitochondrion] + Diphosphate [mitochondrion] | several | 2.7.4.- | F46F11.1 | -
Myo-inositol oxygenase | IMP C10H11N4O8P [extracellular space] + Norepinephrine [extracellular space] → Carbonic acid [mitochondrion] + guln [cytosol] + glc2Man9GlcNac2Asn [extracellular space] | several | 1.13.99.1 | C54E4.5 | -
RXN_10979_n | ATP C10H12N5O13P3 [mitochondrion] + Diphosphate [cytosol] → ADP C10H12N5O10P2 [mitochondrion] + 8bppoldm [nucleus] | several | 2.7.4.24 | F46F11.1 | -
RXN3O_143_n | ATP C10H12N5O13P3 [mitochondrion] + Diphosphate [cytosol] → ADP C10H12N5O10P2 [mitochondrion] + Propanoyl-CoA [mitochondrion] | several | 2.7.4.24 | F46F11.1 | -
Inositol-polyphosphate multikinase | ATP C10H12N5O13P3 [mitochondrion] + 1D myo Inositol 1 3 4 5 tetrakisphosphate C6H8O18P4 [nucleus] → 2 guln [cytosol] + ADP C10H12N5O10P2 [mitochondrion] + 1D myo Inositol 1 3 4 5 6 pentakisphosphate C6H7O21P5 [cytosol] | several | 2.7.1.151 | ZK795.1 | -
Inositol-polyphosphate multikinase | ATP C10H12N5O13P3 [mitochondrion] + 1D myo Inositol 1 3 4 5 6 pentakisphosphate C6H7O21P5 [cytosol] → 2 guln [cytosol] + ADP C10H12N5O10P2 [mitochondrion] + MGn [mitochondrion] | several | 2.7.1.151 | ZK795.1 | -
RXN_4941_n | ATP C10H12N5O13P3 [mitochondrion] + MGn [mitochondrion] → guln [cytosol] + ADP C10H12N5O10P2 [mitochondrion] + Diphosphate [nucleus] | several | 2.7.4.21 | F46F11.1 | -
Inositol-1,3,4,5,6-pentakisphosphate 2-kinase | ATP C10H12N5O13P3 [mitochondrion] + MGn [mitochondrion] → 2 guln [cytosol] + ADP C10H12N5O10P2 [mitochondrion] + 1D-myo-Inositol 1,4-bisphosphate [nucleus] | several | 2.7.1.158 | Y17G7B.13 | -

Subsystem: inositol phosphate metabolism